ATP-driven transport in an organism or community that the file does not name
Subsystem of mut-ms (babakml/FBA_perturbation), a genome-scale metabolic model of an organism or community that the file does not name. It holds 3 reactions and 4 genes.
The model file names no subsystems; reactions are grouped by the subsystem or pathway that their identifiers have in BiGG, VMH, KEGG or MetaCyc, so a group may be only a fragment of its pathway.

1. L-arginie transport via ABC system (ARGabc), EC 3.6.3.21
   L-Arginine [extracellular space] + H2O [cytosol] + ATP [cytosol] → Phosphate [cytosol] + L-Arginine [cytosol] + ADP [cytosol] + H+ [cytosol]
   Genes: EF0892 and EF0893

2. nitrate transport via ABC system (NO3abc)
   H2O [cytosol] + Nitrate [extracellular space] + ATP [cytosol] → Phosphate [cytosol] + H+ [cytosol] + ADP [cytosol] + Nitrate [cytosol]
   Genes: EF1053 and EF1054

3. L-tryptophan transport via ABC system (TRPabc)
   L-Tryptophan [extracellular space] + H2O [cytosol] + ATP [cytosol] → Phosphate [cytosol] + L-Tryptophan [cytosol] + ADP [cytosol] + H+ [cytosol]
   Genes: unknown gene

Genes: EF0892, EF0893, EF1053, EF1054